Pantothenate and CoA biosynthesis in Phocaeicola dorei
Subsystem of 357276.0 (lanl/friendlyNets), a genome-scale metabolic model of Phocaeicola dorei. It holds 14 reactions and 8 genes.
The model file names no subsystems; reactions are grouped by the subsystem or pathway that their identifiers have in BiGG, VMH, KEGG or MetaCyc, so a group may be only a fragment of its pathway.

1. 2,3-Dihydroxy-3-methylbutanoate hydro-lyase (rxn00898_c0), EC 4.2.1.9
   2,3-Dihydroxy-isovalerate -> 3-Methyl-2-oxobutanoate + H2O  (cytosol)
   Genes: WP_087336715.1

2. 5,10-Methylenetetrahydrofolate:3-methyl-2-oxobutanoate hydroxymethyltransferase (rxn00912_c0), EC 2.1.2.11
   H2O + 3-Methyl-2-oxobutanoate + 5-10-Methylenetetrahydrofolate <-> Tetrahydrofolate + 2-Dehydropantoate  (cytosol)
   Genes: panB

3. (R)-Pantoate:NADP+ 2-oxidoreductase (rxn01790_c0), EC 1.1.1.169
   Pantoate + NADP <-> 2-Dehydropantoate + NADPH + H+  (cytosol)
   Genes: GKD17_RS23000

4. ATP:pantothenate 4'-phosphotransferase (rxn12510_c0), EC 2.7.1.33
   PAN + ATP -> ADP + H+ + 4-phosphopantothenate  (cytosol)
   Genes: WP_087336723.1 or WP_007844286.1

5. (R)-4'-Phosphopantothenate:L-cysteine ligase (rxn09177_c0), EC 6.3.2.5
   CTP + 4-phosphopantothenate + L-Cysteine -> (R)-4'-Phosphopantothenoyl-L-cysteine + PPi + CMP + 2 H+  (cytosol)
   Genes: coaBC

6. N-[(R)-4'-Phosphopantothenoyl]-L-cysteine carboxy-lyase (rxn02341_c0), EC 4.1.1.36
   H+ + (R)-4'-Phosphopantothenoyl-L-cysteine -> CO2 + Phosphopantetheine  (cytosol)
   Genes: coaBC

7. ATP:pantetheine-4'-phosphate adenylyltransferase (rxn02175_c0), EC 2.7.7.3
   Phosphopantetheine + ATP -> PPi + Dephospho-CoA  (cytosol)
   Genes: coaD

8. ATP:dephospho-CoA 3'-phosphotransferase (rxn00100_c0), EC 2.7.1.24
   Dephospho-CoA + ATP -> ADP + CoA + H+  (cytosol)
   Genes: coaE

9. (R)-4'-Phosphopantothenate:L-cysteine ligase (rxn12512_c0), EC 6.3.2.5, 6.3.2.51
   ATP + L-Cysteine + 4-phosphopantothenate -> PPi + AMP + 2 H+ + (R)-4'-Phosphopantothenoyl-L-cysteine  (cytosol)
   Genes: coaBC

10. ATP:pantothenate 4'-phosphotransferase (rxn03047_c0), EC 2.7.1.33
   N-Pantothenoylcysteine + ATP -> ADP + H+ + (R)-4'-Phosphopantothenoyl-L-cysteine  (cytosol)
   Genes: WP_087336723.1

11. ATP:pantothenate 4'-phosphotransferase (rxn02128_c0), EC 2.7.1.33, 2.7.1.34
   Pantetheine + ATP -> ADP + H+ + Phosphopantetheine  (cytosol)
   Genes: WP_007844286.1 or WP_087336723.1

12. CoA:apo-[acyl-carrier-protein] pantetheinephosphotransferase (rxn06023_c0), EC 2.7.8.-, 2.7.8.7
   CoA + apo-ACP -> Adenosine 3-5-bisphosphate + ACP  (cytosol)

13. ATP:(R)-pantoate 4-phosphotransferase (rxn16217_c0), EC 2.7.1.169
   ATP + Pantoate -> ADP + H+ + (2R)-2-hydroxy-3,3-dimethyl-4-(phosphonatooxy)butanoate  (cytosol)

14. (R)-4-phosphopantoate:beta-alanine ligase (AMP-forming) (rxn16218_c0), EC 6.3.2.36
   (2R)-2-hydroxy-3,3-dimethyl-4-(phosphonatooxy)butanoate + ATP + beta-Alanine -> PPi + AMP + 2 H+ + 4-phosphopantothenate  (cytosol)

Genes: coaBC, WP_087336715.1, coaE, coaD, WP_087336723.1, WP_007844286.1, GKD17_RS23000, panB